Tryptophan metabolism in Bacillus cereus NC7401
Subsystem of Path2Models BMID000000140263, a genome-scale metabolic model of Bacillus cereus NC7401. It holds 22 reactions and 31 genes.
The model assigns no subsystems; reactions are grouped by the KEGG pathway of their KEGG reaction, so a group may be only a fragment of its pathway. Arrows are two-way because the pipeline did not curate directions.

1. (S)-3-Hydroxybutanoyl-CoA hydro-lyase (MNXR1863_i), EC 4.2.1.-, 4.2.1.116, 4.2.1.17, 4.2.1.55
   H2O + crotonoyl-CoA(4-) ⇌ (S)-3-hydroxybutanoyl-CoA(4-)  (intracellular)
   Genes: BCN_4427 or MetaCyc_GJ71_997_MONOMER or MetaCyc_GJ71_2385_MONOMER or MetaCyc_GJ71_2531_MONOMER or MetaCyc_GJ71_4536_MONOMER or MetaCyc_GJ71_5039_MONOMER

2. (S)-3-Hydroxybutanoyl-CoA:NAD+ oxidoreductase (MNXR2899_i), EC 1.1.1.157, 1.1.1.211, 1.1.1.35
   H(+) + NADH(2-) + acetoacetyl-CoA(4-) ⇌ (S)-3-hydroxybutanoyl-CoA(4-) + NAD(+)  (intracellular)
   Genes: BCN_4905 or BCN_5273

3. 2-oxoadipate dehydrogenase complex (MNXR103_i), EC 1.2.1.52, 1.2.4.2, 1.8.1.4, 2.3.1.61
   CoA + 2-oxoadipate(2-) + NAD(+) ⇌ NADH(2-) + CO(2) + glutaryl-CoA(5-)  (intracellular)
   Genes: BCN_1240

4. 3-(indol-3-yl)pyruvate carboxy-lyase [(2-indol-3-yl)acetaldehyde-forming] (MNXR3106_i), EC 4.1.1.43, 4.1.1.74
   H(+) + 3-(indol-3-yl)pyruvate ⇌ CO(2) + indole-3-acetaldehyde  (intracellular)
   Genes: BCN_2398 or MetaCyc_GJ71_2505_MONOMER

5. Tryptamine:oxygen oxidoreductase(deaminating) (MNXR5148_i), EC 1.4.3.21, 1.4.3.22, 1.4.3.4
   H(+) + H2O + dioxygen + tryptaminium ⇌ H(+) + NH4(+) + hydrogen peroxide + indole-3-acetaldehyde  (intracellular)
   Genes: BCN_1841 or BCN_1945 or MetaCyc_GJ71_1949_MONOMER or MetaCyc_GJ71_2053_MONOMER

6. 5-Hydroxykynurenamine:oxygen oxidoreductase(deaminating)(flavin-containing) (MNXR280_i), EC 1.4.3.4
   H2O + 5-hydroxykynurenamine + dioxygen ⇌ NH4(+) + H2O + hydrogen peroxide + quinoline-4,6-diol  (intracellular)
   Genes: BCN_1841 or BCN_1945

7. 3-Hydroxykynurenamine:oxygen oxidoreductase(deaminating)(flavin-containing) (MNXR54910_i), EC 1.4.3.4
   dioxygen + 3-Hydroxykynurenamine ⇌ NH4(+) + hydrogen peroxide + quinoline-4,8-diol  (intracellular)
   Genes: BCN_1841 or BCN_1945

8. 5-Hydroxytryptamine:oxygen oxidoreductase(deaminating)(flavin-containing) (MNXR276_i), EC 1.4.3.21, 1.4.3.22, 1.4.3.4
   H(+) + H2O + serotonin + dioxygen ⇌ H(+) + (5-hydroxyindol-3-yl)acetaldehyde + NH4(+) + hydrogen peroxide  (intracellular)
   Genes: BCN_1841 or BCN_1945 or MetaCyc_GJ71_1949_MONOMER or MetaCyc_GJ71_2053_MONOMER

9. Indole-3-acetamide amidohydrolase (MNXR55042_i), EC 3.5.1.4
   H2O + indole-3-acetamide ⇌ NH4(+) + indole-3-acetate  (intracellular)
   Genes: BCN_1838 or BCN_1986 or BCN_2468 or MetaCyc_GJ71_1946_MONOMER or MetaCyc_GJ71_2094_MONOMER

10. Acetyl-CoA:acetyl-CoA C-acetyltransferase (MNXR341_i), EC 2.3.1.16, 2.3.1.9
   CoA + acetoacetyl-CoA(4-) ⇌ 2 acetyl-CoA(4-)  (intracellular)
   Genes: BCN_3441 or BCN_3930 or BCN_5274

11. R02670 (MNXR46091_i), EC 1.11.1.21, 1.11.1.6
   2 H(+) + 2 hydrogen peroxide + 2 superoxide + Cinnavalininate ⇌ 2 3-hydroxyanthranilate + 4 dioxygen  (intracellular)
   Genes: BCN_1131 or BCN_2861 or BCN_2984

12. 3-Hydroxy-L-kynurenine hydrolase (MNXR2978_i), EC 3.7.1.3
   H2O + 3-hydroxy-L-kynurenine zwitterion ⇌ H(+) + L-alanine zwitterion + 3-hydroxyanthranilate  (intracellular)
   Genes: BCN_2618 or MetaCyc_GJ71_2725_MONOMER

13. 3-Hydroxyanthranilate:oxygen 3,4-oxidoreductase (decyclizing) (MNXR153_i), EC 1.13.11.6
   H(+) + cis,cis-2-amino-3-(3-oxoprop-1-enyl)but-2-enedioate ⇌ 3-hydroxyanthranilate + dioxygen  (intracellular)

14. substrate,reduced-flaboprotein:oxygen oxidoreductase (RH-hydroxylating or -epoxidizing) (MNXR21194_i), EC 1.14.14.1
   H2O + an oxidized flavoprotein + 6-hydroxymelatonin ⇌ melatonin + a reduced flavoprotein + dioxygen  (intracellular)
   Genes: BCN_3047

15. L-tryptophan:oxygen 2,3-oxidoreductase (decyclizing) (MNXR5138_i), EC 1.13.11.11, 1.13.11.52
   dioxygen + L-tryptophan zwitterion ⇌ N-formyl-L-kynurenine zwitterion  (intracellular)
   Genes: BCN_2616

16. N-Formyl-L-kynurenine amidohydrolase (MNXR2258_i), EC 3.5.1.9
   H(+) + L-kynurenine zwitterion + formate ⇌ N-formyl-L-kynurenine zwitterion + H2O  (intracellular)
   Genes: BCN_2617

17. Formylkynurenine hydrolase (MNXR3226_i), EC 3.7.1.3
   H(+) + N-formylanthranilate + L-alanine zwitterion ⇌ N-formyl-L-kynurenine zwitterion + H2O  (intracellular)
   Genes: BCN_2618

18. L-Kynurenine,NADPH:oxygen oxidoreductase (3-hydroxylating) (MNXR3185_i), EC 1.14.13.9
   H2O + NADP(+) + 3-hydroxy-L-kynurenine zwitterion ⇌ H(+) + L-kynurenine zwitterion + dioxygen + NADPH  (intracellular)

19. L-Kynurenine hydrolase (MNXR3184_i), EC 3.7.1.3
   H2O + L-kynurenine zwitterion ⇌ H(+) + anthranilate + L-alanine zwitterion  (intracellular)
   Genes: BCN_2618 or MetaCyc_GJ71_2725_MONOMER

20. N-Formylanthranilate amidohydrolase (MNXR9861_i), EC 3.5.1.9
   H2O + N-formylanthranilate ⇌ H(+) + anthranilate + formate  (intracellular)
   Genes: BCN_2617

21. Aryl-formylamine amidohydrolase (MNXR9863_i), EC 3.5.1.9
   H2O + 5-hydroxy-N-formylkynurenine ⇌ H(+) + 5-hydroxy-L-kynurenine + formate  (intracellular)
   Genes: BCN_2617

22. R04293 (MNXR4558_i)
   H2O + quinolinate(2-) ⇌ cis,cis-2-amino-3-(3-oxoprop-1-enyl)but-2-enedioate  (intracellular)